One subsystem of AGORA2 Acinetobacter baumannii AB 2008 15 69, a genome-scale metabolic model of Acinetobacter baumannii AB 2008 15 69, version 2.01: 11 reactions and 22 genes.

1. Acetyl Coenzyme A C-Acetyltransferase, EC 2.3.1.9
   2 Acetyl-CoA <=> Acetoacetyl-CoA + CoA  (cytosol)
   Genes: (B754_RS0109970 or B754_RS0109925 or B754_RS0106120 or B754_RS0109275 or B754_RS0101350) or (B754_RS0109925 or B754_RS0103125 or B754_RS0117645 or B754_RS0106120 or B754_RS0109275 or B754_RS0109970 or B754_RS0104835 or B754_RS0101350 or B754_RS0117840)

2. anthranilate synthase, EC 4.1.3.27
   chorismate + L-glutamine => anthranilate + L-glutamate + H+ + Pyruvate  (cytosol)
   Genes: 1221258.3.1597_1.peg or 1221258.3.3114_2.peg

3. anthranilate phosphoribosyltransferase, EC 2.4.2.18
   anthranilate + 5-Phospho-alpha-D-ribose 1-diphosphate => Diphosphate + N-(5-Phospho-D-ribosyl)anthranilate  (cytosol)
   Genes: 1221258.3.3117_5.peg

4. phosphoribosylanthranilate isomerase, EC 5.3.1.24
   N-(5-Phospho-D-ribosyl)anthranilate <=> 1-(2-Carboxyphenylamino)-1-deoxy-D-ribulose 5-phosphate  (cytosol)
   Genes: 1221258.3.1939_6.peg

5. indole-3-glycerol-phosphate synthase, EC 4.1.1.48
   1-(2-Carboxyphenylamino)-1-deoxy-D-ribulose 5-phosphate + H+ => C-(3-Indolyl)-glycerol 3-phosphate + CO2 + H2O  (cytosol)
   Genes: 1221258.3.3118_9.peg

6. tryptophan synthase (indoleglycerol phosphate), EC 4.2.1.20
   C-(3-Indolyl)-glycerol 3-phosphate + L-serine => Glyceraldehyde 3-phosphate + H2O + L-tryptophan  (cytosol)
   Genes: 1221258.3.1940_11.peg or 1221258.3.1945_10.peg

7. (1S,2R)-1-C-(indol-3-yl)glycerol 3-phosphate, EC 4.2.1.20
   C-(3-Indolyl)-glycerol 3-phosphate <=> Glyceraldehyde 3-phosphate + Indole  (cytosol)
   Genes: B754_RS0109845 and B754_RS0109820

8. tryptophan synthase (indole), EC 4.2.1.122, 4.2.1.20
   Indole + L-serine => H2O + L-tryptophan  (cytosol)
   Genes: B754_RS0109820 and B754_RS0109845

9. anthranilate synthase 2, EC 4.1.3.27
   chorismate + Ammonium => anthranilate + H2O + H+ + Pyruvate  (cytosol)
   Genes: B754_RS0115980 and B754_RS0108125

10. N-Formyl-L-Kynurenine Amidohydrolase, EC 3.5.1.9
   N-formyl-L-kynurenine + H2O => L-kynurenine + Formate + H+  (cytosol)
   Genes: B754_RS0108975

11. 3-Hydroxy-L-Kynurenine Hydrolase, EC 3.7.1.3
   H2O + 3-hydroxy-L-kynurenine => 3-hydroxyanthranilate + L-alanine  (cytosol)
   Genes: B754_RS0108965

Subsystem: Tryptophan metabolism